Carbon fixation in photosynthetic organisms in Pseudomonas putida HB3267
Subsystem of Path2Models BMID000000142184, a genome-scale metabolic model of Pseudomonas putida HB3267. It holds 19 reactions and 17 genes.
The model assigns no subsystems; reactions are grouped by the KEGG pathway of their KEGG reaction, so a group may be only a fragment of its pathway. Arrows are two-way because the pipeline did not curate directions.

reaction | equation | compartment | EC | gene rule | PMID
MNXR2184_i: D-fructose-1,6-bisphosphate D-glyceraldehyde-3-phosphate-lyase (glycerone-phosphate-forming) | D-fructofuranose 1,6-bisphosphate(4-) ⇌ D-glyceraldehyde 3-phosphate + glycerone phosphate | intracellular | 4.1.2.13 | B479_24260 | -
MNXR2549_i: D-glyceraldehyde-3-phosphate:NAD+ oxidoreductase (phosphorylating) | H(+) + NADH(2-) + 3-phosphonato-D-glyceroyl phosphate(4-) ⇌ D-glyceraldehyde 3-phosphate + NAD(+) + phosphate | intracellular | 1.2.1.12, 1.2.1.13, 1.2.1.59 | B479_05325 or B479_08370 or B479_11705 | -
MNXR5115_i: D-glyceraldehyde-3-phosphate aldose-ketose-isomerase | glycerone phosphate ⇌ D-glyceraldehyde 3-phosphate | intracellular | 5.3.1.1 | B479_22920 | -
MNXR56324_i: Sedoheptulose-7-phosphate:D-glyceraldehyde-3-phosphate glycolaldehyde transferase | sedoheptulose 7-phosphate(2-) + D-glyceraldehyde 3-phosphate ⇌ D-xylulose 5-phosphate(2-) + D-ribose 5-phosphate | intracellular | 2.2.1.1 | B479_17300 or B479_17305 or B479_24285 | -
MNXR55894_i: D-ribose-5-phosphate aldose-ketose-isomerase | D-ribulose 5-phosphate(2-) ⇌ D-ribose 5-phosphate | intracellular | 5.3.1.20, 5.3.1.6 | B479_25235 | -
MNXR4653_i: D-Ribulose-5-phosphate 3-epimerase | D-xylulose 5-phosphate(2-) ⇌ D-ribulose 5-phosphate(2-) | intracellular | 5.1.3.1 | B479_02555 | -
MNXR35646_i: D-Fructose 6-phosphate:D-glyceraldehyde-3-phosphate glycolaldehyde transferase | D-xylulose 5-phosphate(2-) + D-erythrose 4-phosphate(2-) ⇌ D-glyceraldehyde 3-phosphate + beta-D-fructofuranose 6-phosphate(2-) | intracellular | 2.2.1.1 | B479_17300 or B479_17305 or B479_24285 | -
MNXR2550_i: D-glyceraldehyde-3-phosphate:NADP+ oxidoreductase (phosphorylating) | H(+) + 3-phosphonato-D-glyceroyl phosphate(4-) + NADPH ⇌ NADP(+) + D-glyceraldehyde 3-phosphate + phosphate | intracellular | 1.2.1.13, 1.2.1.59 | B479_05325 or B479_08370 or B479_11705 | -
MNXR3471_i: (S)-Malate:NADP+ oxidoreductase(oxaloacetate-decarboxylating) | CO(2) + pyruvate + NADPH ⇌ NADP(+) + (S)-malate | intracellular | 1.1.1.38, 1.1.1.39, 1.1.1.40, 4.1.1.3 | B479_24895 | -
MNXR3464_i: (S)-malate:NAD+ oxidoreductase | H(+) + NADH(2-) + oxaloacetate ⇌ NAD(+) + (S)-malate | intracellular | 1.1.1.299, 1.1.1.37, 1.1.1.38 | B479_03725 | -
MNXR3470_i: (S)-malate:NAD+ oxidoreductase (decarboxylating) | NAD(+) + (S)-malate ⇌ NADH(2-) + CO(2) + pyruvate | intracellular | 1.1.1.38, 1.1.1.39, 1.1.1.40, 4.1.1.3 | B479_24895 | -
MNXR4383_i: ATP:oxaloacetate carboxy-lyase (transphosphorylating;phosphoenolpyruvate-forming) | CO(2) + ADP + phosphoenolpyruvate ⇌ ATP + oxaloacetate | intracellular | 4.1.1.49 | B479_01700 or B479_05835 | -
MNXR4381_i: phosphate:oxaloacetate carboxy-lyase (adding phosphate;phosphoenolpyruvate-forming) | H(+) + oxaloacetate + phosphate ⇌ CO(2) + H2O + phosphoenolpyruvate | intracellular | 4.1.1.31 | B479_05835 or B479_01700 | -
MNXR3468_i: (S)-malate:NADP+ oxidoreductase | H(+) + oxaloacetate + NADPH ⇌ NADP(+) + (S)-malate | intracellular | 1.1.1.299, 1.1.1.82 | B479_03725 | -
MNXR32641_i: L-Aspartate:2-oxoglutarate aminotransferase | oxaloacetate + L-glutamate ⇌ 2-oxoglutarate + L-aspartate(1-) | intracellular | 2.6.1.1 | B479_07295 | -
MNXR32635_i: L-Alanine:2-oxoglutarate aminotransferase | pyruvate + L-glutamate ⇌ 2-oxoglutarate + L-alanine zwitterion | intracellular | 2.6.1.2 | B479_07295 | -
MNXR39683_i: D-Fructose-1,6-bisphosphate 1-phosphohydrolase | H2O + D-fructofuranose 1,6-bisphosphate(4-) ⇌ beta-D-fructofuranose 6-phosphate(2-) + phosphate | intracellular | 3.1.3.11 | B479_24665 | -
MNXR2186_i: Sedoheptulose 1,7-bisphosphate D-glyceraldehyde-3-phosphate-lyase | D-erythrose 4-phosphate(2-) + glycerone phosphate ⇌ sedoheptulose 1,7-bisphosphate(4-) | intracellular | 4.1.2.-, 4.1.2.13 | B479_24260 | -
MNXR4189_i: ATP:3-phospho-D-glycerate 1-phosphotransferase | 3-phosphonato-D-glyceroyl phosphate(4-) + ADP ⇌ 3-phospho-D-glycerate + ATP | intracellular | 2.7.2.3 | B479_24275 | -